Cardiolipin Biosynthesis CL(18:4(6Z,9Z,12Z,15Z)/22:6(4Z,7Z,10Z,13Z,16Z,19Z)/20:2(11Z,14Z)/16:0) (SMP0343070)

Organism: Mus musculus
Category: Metabolite Pathway / Metabolic

Reactions among these elements:
1. Dihydroxyacetone phosphate + NADH => Glycerol 3-phosphate + NAD; catalyst: Glycerol-3-phosphate dehydrogenase [NAD(+)], cytoplasmic (Gpd1)
2. Stearidonoyl-CoA + Glycerol 3-phosphate => Coenzyme A + LysoPA(18:4(6Z,9Z,12Z,15Z)/0:0); catalyst: Glycerol-3-phosphate acyltransferase (Gpam)
3. LysoPA(18:4(6Z,9Z,12Z,15Z)/0:0) + Docosahexaenoyl-CoA => Coenzyme A + PA(18:4(6Z,9Z,12Z,15Z)/22:6(4Z,7Z,10Z,13Z,16Z,19Z)); catalyst: 1-Acyl-sn-glycerol-3-phosphate acyltransferase epsilon

Proteins:
Glycerol-3-phosphate dehydrogenase [NAD(+)], cytoplasmic (Gpd1, P13707); Glycerol-3-phosphate dehydrogenase [NAD(+)], cytoplasmic (Gpd1, Q5DTS5); 1-Acyl-sn-glycerol-3-phosphate acyltransferase epsilon (Agpat5, Q9D1E8); 1-acyl-sn-glycerol-3-phosphate acyltransferase epsilon (Agpat5, Q8CGN6); Phosphatidate cytidylyltransferase 2 (Cds2, Q99L43); Phosphatidate cytidylyltransferase 2 (Cds2, Q6NSU1); CDP-diacylglycerol--glycerol-3-phosphate 3-phosphatidyltransferase, mitochondrial (Pgs1, Q8BHF7); CDP-diacylglycerol--glycerol-3-phosphate 3-phosphatidyltransferase, mitochondrial (Pgs1, Q8R4R7); Phosphatidylglycerophosphatase and protein-tyrosine phosphatase 1 (Ptpmt1, Q66GT5); Phosphatidylglycerophosphatase and protein-tyrosine phosphatase 1 (Ptpmt1, Q9D622); Glycerol-3-phosphate acyltransferase; Cardiolipin synthase

Genes in the diagram:
Gpam, Crls1

Metabolites:
Coenzyme A; Cytidine monophosphate; Cytidine triphosphate; Dihydroxyacetone phosphate; Docosahexaenoyl-CoA; Glycerol 3-phosphate; Hydrogen Ion; LysoPA(18:4(6Z,9Z,12Z,15Z)/0:0); NAD; NADH; PA(18:4(6Z,9Z,12Z,15Z)/22:6(4Z,7Z,10Z,13Z,16Z,19Z)); PG(16:0/16:0); Phosphate; Pyrophosphate; Stearidonoyl-CoA; Water

Description:
Cardiolipin (CL) is an important component of the inner mitochondrial membrane where it constitutes about 20% of the total lipid composition. It is essential for the optimal function of numerous enzymes that are involved in mitochondrial energy metabolism (Wikipedia). Cardiolipin biosynthesis occurs mainly in the mitochondria, but there also exists an alternative synthesis route for CDP-diacylglycerol that takes place in the endoplasmic reticulum. This second route may supplement this pathway. All membrane-localized enzymes are coloured dark green in the image. First, dihydroxyacetone phosphate (or glycerone phosphate) from glycolysis is used by the cytosolic enzyme glycerol-3-phosphate dehydrogenase [NAD(+)] to synthesize sn-glycerol 3-phosphate. Second, the mitochondrial outer membrane enzyme glycerol-3-phosphate acyltransferase esterifies an acyl-group to the sn-1 position of sn-glycerol 3-phosphate to form 1-acyl-sn-glycerol 3-phosphate (lysophosphatidic acid or LPA). Third, the enzyme 1-acyl-sn-glycerol-3-phosphate acyltransferase converts LPA into phosphatidic acid (PA or 1,2-diacyl-sn-glycerol 3-phosphate) by esterifying an acyl-group to the sn-2 position of the glycerol backbone. PA is then transferred to the inner mitochondrial membrane to continue cardiolipin synthesis. Fourth, magnesium-dependent phosphatidate cytidylyltransferase catalyzes the conversion of PA into CDP-diacylglycerol. Fifth, CDP-diacylglycerol--glycerol-3-phosphate 3-phosphatidyltransferase synthesizes phosphatidylglycerophosphate (PGP). Sixth, phosphatidylglycerophosphatase and protein-tyrosine phosphatase dephosphorylates PGP to form phosphatidylglycerol (PG). Last, cardiolipin synthase catalyzes the synthesis of cardiolipin by transferring a phosphatidyl group from a second CDP-diacylglycerol to PG. It requires a divalent metal cation cofactor.

References:
PMID 3027100, PMID 3755721, PMID 3015943, PMID 1721057, PMID 16682971, PMID 16141072